SRR9275106.asm1 (Gibbons-Lab/2021_microbiome_course_data): Pentose phosphate pathway
Organism: an organism or community that the file does not name
14 reactions and 14 genes.
The model file names no subsystems; reactions are grouped by the subsystem or pathway that their identifiers have in BiGG, VMH, KEGG or MetaCyc, so a group may be only a fragment of its pathway.

1. Sedoheptulose 1,7-bisphosphate D-glyceraldehyde-3-phosphate-lyase (FBA3), EC 4.1.2.13
   Sedoheptulose 1,7-bisphosphate ⇌ Dihydroxyacetone phosphate + D-Erythrose 4-phosphate  (cytosol)
   Genes: k141_9_83
   Rhea 30167, 30168; KEGG R01829; MetaNetX MNXR99461

2. Transaldolase (TALA), EC 2.2.1.2
   Glyceraldehyde 3-phosphate + Sedoheptulose 7-phosphate ⇌ D-Erythrose 4-phosphate + D-Fructose 6-phosphate  (cytosol)
   Genes: k141_59_78
   Rhea 17053, 17054; KEGG R01827; MetaNetX MNXR104715

3. Transketolase (TKT2), EC 2.2.1.1
   D-Erythrose 4-phosphate + D-Xylulose 5-phosphate ⇌ D-Fructose 6-phosphate + Glyceraldehyde 3-phosphate  (cytosol)
   Genes: k141_59_77
   Rhea 27626, 27627; KEGG R01830; MetaNetX MNXR104869

4. Transketolase (TKT1), EC 2.2.1.1
   Alpha-D-Ribose 5-phosphate + D-Xylulose 5-phosphate ⇌ Glyceraldehyde 3-phosphate + Sedoheptulose 7-phosphate  (cytosol)
   Genes: k141_59_77
   MetaNetX MNXR104868

5. Glucose 6-phosphate dehydrogenase (G6PDH2r), EC 1.1.1.363, 1.1.1.49
   D-Glucose 6-phosphate + NADP+ ⇌ 6-phospho-D-glucono-1,5-lactone + H+ + NADPH  (cytosol)
   Genes: k141_51_203
   Rhea 15841, 15842; KEGG R00835; MetaNetX MNXR99907

6. 6-phosphogluconolactonase (PGL), EC 3.1.1.31
   6-phospho-D-glucono-1,5-lactone + H2O → 6-Phospho-D-gluconate + H+  (cytosol)
   Genes: k141_51_205
   Rhea 12556, 12557; KEGG R02035; MetaNetX MNXR102539

7. 6-phosphogluconate dehydratase (EDD), EC 4.2.1.12
   6-Phospho-D-gluconate → 2-Dehydro-3-deoxy-D-gluconate 6-phosphate + H2O  (cytosol)
   Genes: k141_69_16 or k141_70_28
   Rhea 17277, 17278; KEGG R02036; MetaNetX MNXR97898

8. 2-dehydro-3-deoxy-phosphogluconate aldolase (EDA), EC 4.1.2.14, 4.1.2.55
   2-Dehydro-3-deoxy-D-gluconate 6-phosphate → Glyceraldehyde 3-phosphate + Pyruvate  (cytosol)
   Rhea 17089, 17090; KEGG R05605; MetaNetX MNXR97897

9. Phosphogluconate dehydrogenase (GND), EC 1.1.1.351, 1.1.1.44
   6-Phospho-D-gluconate + NADP+ → CO2 + NADPH + D-Ribulose 5-phosphate  (cytosol)
   Genes: k141_51_206 or k141_65_26
   Rhea 10116, 10117; KEGG R01528; MetaNetX MNXR100389

10. Ribulose 5-phosphate 3-epimerase (RPE), EC 5.1.3.1
   D-Ribulose 5-phosphate ⇌ D-Xylulose 5-phosphate  (cytosol)
   Genes: k141_51_36 or k141_70_39
   Rhea 13677, 13678; KEGG R01529; MetaNetX MNXR104083

11. Phosphoketolase (xylulose-5-phosphate utilizing) (PKETX)
   Phosphate + D-Xylulose 5-phosphate → Acetyl phosphate + Glyceraldehyde 3-phosphate + H2O  (cytosol)
   Genes: k141_51_145

12. Ribose-5-phosphate isomerase (RPI), EC 5.3.1.6
   Alpha-D-Ribose 5-phosphate ⇌ D-Ribulose 5-phosphate  (cytosol)
   Genes: k141_65_189
   MetaNetX MNXR104084

13. Glucose 6 phosphate isomerase (G6PI), EC 5.1.3.15, 5.3.1.9
   D-Glucose 6-phosphate ⇌ Beta D glucose 6 phosphate  (cytosol)
   Genes: k141_65_61
   MetaNetX MNXR99909

14. Beta-D-Glucose-6-phosphate NADP+ 1-oxoreductase (G6PBDH), EC 1.1.1.363, 1.1.1.49
   Beta D glucose 6 phosphate + NADP+ → 6-phospho-D-glucono-1,5-lactone + H+ + NADPH  (cytosol)
   Genes: k141_51_203
   KEGG R02736; MetaNetX MNXR99903

Genes: k141_69_16, k141_70_28, k141_9_83, k141_51_203, k141_65_61, k141_51_206, k141_65_26, k141_51_205, k141_51_145, k141_51_36, k141_70_39, k141_65_189, k141_59_78, k141_59_77